One subsystem of 1395589.3 (emmamglass/PATHGENN), a genome-scale metabolic model of Leptospira interrogans serovar Linhai str. 56609: 6 reactions and 7 genes.
The model file names no subsystems; reactions are grouped by the subsystem or pathway that their identifiers have in BiGG, VMH, KEGG or MetaCyc, so a group may be only a fragment of its pathway.
Gene identifiers with a prefix, such as lis:LIL_13378, appear to be sequence matches in KEGG and can belong to other species.

1. 3-methylcrotonyl-CoA:acetyl-CoA C-acyltransferase, EC 2.3.1.-, 2.3.1.16
   5-Methyl-3-oxo-4-hexenoyl-CoA + CoA ⇌ Acetyl-CoA + Dimethylacryloyl-CoA  (cytosol)
   Genes: lis:LIL_13378 or lis:LIL_11435

2. 7-methyl-3-oxo-6-octenoyl-CoA:acetyl-CoA C-acyltransferase, EC 2.3.1.-, 2.3.1.16
   7-Methyl-3-oxo-6-octenoyl-CoA + CoA ⇌ 5-Methylhex-4-enoyl-CoA + Acetyl-CoA  (cytosol)
   Genes: lis:LIL_13378 or lis:LIL_11435

3. 3-hydroxy-5-methylhex-4-enoyl-CoA hydro-lyase, EC 4.2.1.-, 4.2.1.17
   (2E)-5-Methylhexa-2,4-dienoyl-CoA + H2O ⇌ 3-Hydroxy-5-methylhex-4-enoyl-CoA  (cytosol)
   Genes: lis:LIL_10573 or lie:LIF_A2699 or lil:LA_1032

4. 3-Hydroxy-3-(4-Methylpent-3-En-1-Yl)Glutaryl-Coa Acetate-Lyase (7-Methyl-3-Oxooct-6-Enoyl-Coa-Forming), EC 4.1.3.26, 4.1.3.4
   3-Hydroxy-3-(4-methylpent-3-en-1-yl)glutaryl-CoA ⇌ 7-Methyl-3-oxo-6-octenoyl-CoA + Acetate  (cytosol)
   Genes: lis:LIL_12869

5. rxn07876, EC 1.2.1.-
   (R)-(+)-Citronellal + H2O + NAD ⇌ Citronellate + NADH + 2 H+  (cytosol)
   Genes: hbo:Hbor_19140

6. rxn07885, EC 1.2.1.-
   (S)-(-)-Citronellal + H2O + NAD ⇌ NADH + 2 H+ + Citronellate  (cytosol)
   Genes: hbo:Hbor_19140

Genes: lis:LIL_13378, lis:LIL_11435, lis:LIL_10573, lie:LIF_A2699, lil:LA_1032, lis:LIL_12869, hbo:Hbor_19140

Subsystem: Geraniol degradation